Amino sugar and nucleotide sugar metabolism in Chlorobium limicola (strain DSM 245 / NBRC 103803)
Subsystem of Path2Models BMID000000141153, a genome-scale metabolic model of Chlorobium limicola (strain DSM 245 / NBRC 103803). It holds 24 reactions and 30 genes.
The model assigns no subsystems; reactions are grouped by the KEGG pathway of their KEGG reaction, so a group may be only a fragment of its pathway. Arrows are two-way because the pipeline did not curate directions.

- UDP-D-glucose(2-) <=> UDP-alpha-D-galactose in the intracellular. UDP-glucose 4-epimerase (EC 5.1.3.2), encoded by Clim_1776 or MetaCyc_GHUH_1822_MONOMER.
- UDP-alpha-D-galacturonate <=> UDP-alpha-D-glucuronate(3-) in the intracellular. UDP-glucuronate 4-epimerase (EC 5.1.3.6), encoded by Clim_1588.
- H2O + UDP-D-glucose(2-) + 2 NAD(+) <=> 3 H(+) + 2 NADH(2-) + UDP-alpha-D-glucuronate(3-) in the intracellular. UDP-glucose:NAD+ 6-oxidoreductase (EC 1.1.1.22), encoded by Clim_1408 or MetaCyc_GHUH_1441_MONOMER.
- H(+) + NADH(2-) + UDP-N-acetyl-3-O-(1-carboxylatovinyl)-alpha-D-glucosamine <=> UDP-N-acetyl-alpha-D-muramate + NAD(+) in the intracellular. UDP-N-acetylmuramate:NADP+ oxidoreductase (EC 1.1.1.158), encoded by Clim_1194.
- H(+) + UDP-N-acetyl-3-O-(1-carboxylatovinyl)-alpha-D-glucosamine + NADPH <=> NADP(+) + UDP-N-acetyl-alpha-D-muramate in the intracellular. UDP-N-acetylmuramate:NADP+ oxidoreductase (EC 1.1.1.158), encoded by Clim_1194 or MetaCyc_GHUH_1225_MONOMER.
- UDP-N-acetyl-alpha-D-glucosamine(2-) + phosphoenolpyruvate <=> UDP-N-acetyl-3-O-(1-carboxylatovinyl)-alpha-D-glucosamine + phosphate in the intracellular. Phosphoenolpyruvate:UDP-N-acetyl-D-glucosamine 1-carboxyvinyl-transferase (EC 2.5.1.7), encoded by Clim_0521 or MetaCyc_GHUH_549_MONOMER.
- N,N'-diacetylchitobiose + H2O <=> 2 N-acetyl-D-glucosamine in the intracellular. chitobiose N-acetylglucosaminohydrolase (EC 3.2.1.52), encoded by Clim_0158 or Clim_2414 or MetaCyc_GHUH_2465_MONOMER.
- N-acetyl-D-mannosamine-6-phosphate + H2O + phosphoenolpyruvate <=> N-acetylneuraminate-9-phosphate + phosphate in the intracellular. phosphoenolpyruvate:N-acetyl-D-mannosamine-6-phosphate C-(1-carboxyvinyl)transferase (phosphate-hydrolysing, 2-carboxy-2-oxoethyl-forming) (EC 2.5.1.56, 2.5.1.57), encoded by Clim_0797.
- UDP-N-acetyl-alpha-D-glucosamine(2-) <=> UDP-N-acetyl-alpha-D-mannosamine in the intracellular. UDP-N-acetyl-D-glucosamine 2-epimerase (EC 5.1.3.14), encoded by MetaCyc_GHUH_2441_MONOMER.
- H2O + UDP-N-acetyl-alpha-D-glucosamine(2-) <=> H(+) + UDP + N-acetyl-alpha-D-mannosamine in the intracellular. UDP-N-acetyl-D-glucosamine 2-epimerase (EC 3.2.1.-, 3.2.1.183, 5.1.3.14), no gene assigned.
- H2O + N-acetyl-alpha-D-mannosamine + phosphoenolpyruvate <=> N-acetylneuraminate + phosphate in the intracellular. phosphoenolpyruvate:N-acetyl-D-mannosamine C-(1-carboxyvinyl)transferase (phosphate-hydrolysing, 2-carboxy-2-oxoethyl-forming) (EC 2.5.1.56, 4.1.3.19), encoded by Clim_0797.
- H(+) + diphosphate(3-) + CMP-N-acetyl-beta-neuraminate <=> N-acetylneuraminate + CTP(3-) in the intracellular. CTP:N-acetylneuraminate cytidylyltransferase (EC 2.7.7.43), encoded by Clim_1387 or Clim_1883.
- H(+) + diphosphate(3-) + CMP-N-glycoloyl-beta-neuraminate(2-) <=> N-glycoloylneuraminate + CTP(3-) in the intracellular. CTP:N-glycoloylneuraminate cytidylyltransferase (EC 2.7.7.43), encoded by Clim_1387 or Clim_1883.
- beta-D-fructofuranose 6-phosphate(2-) <=> alpha-D-glucose 6-phosphate(2-) in the intracellular. alpha-D-Glucose 6-phosphate ketol-isomerase (EC 5.3.1.9), encoded by Clim_0975 or MetaCyc_GHUH_1005_MONOMER.
- H(+) + alpha-D-glucose 6-phosphate(2-) + ADP <=> ATP + alpha-D-glucose in the intracellular. ATP:alpha-D-glucose 6-phosphotransferase (EC 2.7.1.1, 2.7.1.2), encoded by Clim_2184.
- an oligophosphate + alpha-D-glucose <=> an oligophosphate + alpha-D-glucose 6-phosphate(2-) in the intracellular. Polyphosphate:D-glucose 6-phosphotransferase (EC 2.7.1.63), encoded by Clim_2184.
- alpha-D-glucose 6-phosphate(2-) <=> alpha-D-glucose 1-phosphate(2-) in the intracellular. alpha-D-Glucose 1-phosphate 1,6-phosphomutase (EC 5.4.2.10, 5.4.2.2, 5.4.2.5, 5.4.2.6, 5.4.2.8), encoded by MetaCyc_GHUH_338_MONOMER or MetaCyc_GHUH_362_MONOMER.
- beta-D-fructofuranose 6-phosphate(2-) <=> D-mannopyranose 6-phosphate(2-) in the intracellular. D-mannose-6-phosphate aldose-ketose-isomerase (EC 5.3.1.8), encoded by Clim_1775.
- alpha-D-mannose 1-phosphate(2-) <=> D-mannopyranose 6-phosphate(2-) in the intracellular. D-mannose 6-phosphate 1,6-phosphomutase (EC 5.4.2.8), encoded by Clim_0319.
- H(+) + GTP + alpha-D-mannose 1-phosphate(2-) <=> diphosphate(3-) + GDP-alpha-D-mannose in the intracellular. GTP:alpha-D-mannose-1-phosphate guanylyltransferase (EC 2.7.7.13), encoded by Clim_1775 or Clim_2199 or Clim_2356.
- H(+) + GDP-alpha-D-mannose + phosphate <=> H(+) + GDP(2-) + alpha-D-mannose 1-phosphate(2-) in the intracellular. GDP:D-mannose-1-phosphate guanylyltransferase (EC 2.7.7.22), encoded by Clim_1775 or Clim_2199 or Clim_2356 or MetaCyc_GHUH_1821_MONOMER or MetaCyc_GHUH_2248_MONOMER.
- H(+) + diphosphate(3-) + UDP-N-acetyl-alpha-D-glucosamine(2-) <=> H(+) + UTP (3-) + N-acetyl-alpha-D-glucosamine 1-phosphate(2-) in the intracellular. UTP:N-acetyl-alpha-D-glucosamine-1-phosphate uridylyltransferase (EC 2.7.7.23), encoded by Clim_0309.
- L-glutamine zwitterion + beta-D-fructofuranose 6-phosphate(2-) <=> 2-ammonio-2-deoxy-D-glucopyranose 6-phosphate(1-) + L-glutamate in the intracellular. L-glutamine:D-fructose-6-phosphate isomerase (deaminating) (EC 2.6.1.16), encoded by Clim_0089 or MetaCyc_GHUH_91_MONOMER.
- H2O + 2-ammonio-2-deoxy-D-glucopyranose 6-phosphate(1-) <=> NH4(+) + beta-D-fructofuranose 6-phosphate(2-) in the intracellular. D-glucosamine-6-phosphate aminohydrolase (ketol isomerizing) (EC 3.5.99.6), encoded by Clim_0089.